Ascorbate and aldarate metabolism in [Clostridium] symbiosum (metagenomic species pangenome msp_0086)
Subsystem of Gut microbiome atlas model msp_0086, a genome-scale metabolic model of [Clostridium] symbiosum (metagenomic species pangenome msp_0086). It holds 6 reactions.
The model file names no subsystems; reactions are grouped by the subsystem or pathway that their identifiers have in BiGG, VMH, KEGG or MetaCyc, so a group may be only a fragment of its pathway.

1. L-Gulono-1,4-lactone lactonohydrolase (rxn02100), EC 3.1.1.17, 3.1.1.25
   H2O + L-Gulonolactone -> H+ + Gulonate  (cytosol)

2. L-Dehydroascorbate lactonohydrolase (rxn03275), EC 3.1.1.17
   H2O + Dehydroascorbate -> H+ + 2,3-Dioxo-L-gulonate  (cytosol)

3. D-galactarate hydro-lyase (rxn03887), EC 4.2.1.42
   D-Mucic acid -> H2O + 5-Dehydro-4-deoxy-D-glucarate  (cytosol)

4. 5-Dehydro-4-deoxy-D-glucarate tartronate-semialdehyde-lyase (rxn01990), EC 4.1.2.20
   5-Dehydro-4-deoxy-D-glucarate <-> Pyruvate + Tartronate semialdehyde  (cytosol)

5. rxn02346, EC 4.1.2.20
   Pyruvate + Tartronate semialdehyde <-> 2-Dehydro-3-deoxy-D-glucarate  (cytosol)

6. rxn07489, EC 3.1.3.-
   H2O + L-Galactose 1-phosphate -> Phosphate + H+ + L-Galactose  (cytosol)